Reactions with no subsystem in Campylobacter jejuni subsp jejuni LMG 9081
Subsystem of AGORA2 Campylobacter jejuni subsp jejuni LMG 9081, a genome-scale metabolic model of Campylobacter jejuni subsp jejuni LMG 9081, version 2.01. It holds 16 reactions and 7 genes.

reaction | equation | compartment | EC | gene rule | PMID
ATP synthase (four protons for one ATP), periplasmatic | ADP [cytosol] + 4 proton [periplasm] + hydrogenphosphate [cytosol] → ATP [cytosol] + Water [cytosol] + 3 proton [cytosol] | several | - | - | -
cytochrome oxidase bd (ubiquinol-8: 2 protons), periplasmatic | 2 proton [cytosol] + 0.5 O2 [cytosol] + Ubiquinol-8 [cytosol] → Water [cytosol] + 2 proton [periplasm] + Ubiquinone-8 [cytosol] | several | - | - | -
flavin reductase (NAD) | proton + Nicotinamide adenine dinucleotide - reduced + Riboflavin → Nicotinamide adenine dinucleotide + Reduced riboflavin | cytosol | 1.5.1.36, 1.5.1.41 | CJE139_RS03345 | -
hydrogenase (ubiquinone-8: 2 protons), periplasmatic | Hydrogen [cytosol] + 2 proton [cytosol] + Ubiquinone-8 [cytosol] → 2 proton [periplasm] + Ubiquinol-8 [cytosol] | several | - | - | -
Hydrogenase (Demethylmenaquinone-8: 2 protons) | 2-Demethylmenaquinone 8 + Hydrogen → 2-Demethylmenaquinol 8 | cytosol | 1.12.99.6 | CJE139_RS02300 and unknown gene | -
NADH dehydrogenase (ubiquinone-8 & 3.5 protons), periplasmatic | 4.5 proton [cytosol] + Nicotinamide adenine dinucleotide - reduced [cytosol] + Ubiquinone-8 [cytosol] → 3.5 proton [periplasm] + Nicotinamide adenine dinucleotide [cytosol] + Ubiquinol-8 [cytosol] | several | - | - | -
Respiratory nitrate reductase, periplasmic (Ubiquinol), periplasmatic | Nitrate [periplasm] + Ubiquinol-8 [cytosol] → Water [periplasm] + Nitrite [periplasm] + Ubiquinone-8 [cytosol] | several | - | - | -
Ammonia-forming cytochrome c nitrite reductase, periplasmic (Menaquinol), periplasmatic | 2 proton [periplasm] + 3 Menaquinol 8 [cytosol] + Nitrite [periplasm] → 2 Water [periplasm] + 3 Menaquinone 8 [cytosol] + Ammonium [periplasm] | several | - | - | -
Hydrogenase (menaquinone8: 2 protons), periplasmatic | Hydrogen [cytosol] + 2 proton [cytosol] + Menaquinone 8 [cytosol] → 2 proton [periplasm] + Menaquinol 8 [cytosol] | several | - | - | -
Cytochrome oxidase, proton pump (Menaquinol), periplasmatic | 4 proton [cytosol] + Menaquinol 8 [cytosol] + 0.5 O2 [cytosol] → Water [cytosol] + 4 proton [periplasm] + Menaquinone 8 [cytosol] | several | - | - | -
bio1 | 0.0030965 10-Formyltetrahydrofolate + 0.0030965 2-Demethylmenaquinone 8 + 0.0030965 5-Methyltetrahydrofolate + 0.0030965 acyl carrier protein + 0.025011 Peptidoglycan polymer (n subunits) + 0.0030965 Adenosylcobalamin + 0.42793 L-alanine + 0.0030965 S-Adenosyl-L-methionine + 0.2467 L-arginine + 0.20083 L-asparagine + 0.20083 L-aspartate + 40.1102 ATP + 0.0030965 calcium(2+) + 0.0030965 Chloride + 0.010648 cardiolipin (tetraoctadecanoyl, n-C18:0) + 0.010648 cardiolipin (14-methyl-hexadecanoyl, anteiso-C17) + 0.010648 cardiolipin (15-methyl-hexadecanoyl, iso-C17) + 0.0030965 Coenzyme A + 0.0030965 Co2+ + 0.025011 core oligosaccharide lipid A + 0.084104 CTP + 0.0030965 Cu2+ + 0.076147 L-cysteine + 0.022273 dATP + 0.0097746 dCTP + 0.0097746 dGTP + DNA replication + 0.02504 dTDP-L-rhamnose + 0.022273 dTTP + 0.0030965 Flavin adenine dinucleotide oxidized + 0.0030965 Fe2+ + 0.0030965 Fe3+ + 0.21909 L-glutamine + 0.21909 L-glutamate + 0.50987 Glycine + 0.0030965 Reduced glutathione + 0.13541 GTP + 35.5403 Water + 0.079264 L-histidine + 0.2418 L-isoleucine + 0.0030965 potassium + 0.02504 KDO(2)-lipid IV(A) with laurate + 0.37539 L-leucine + 0.28544 L-lysine + 0.1278 L-methionine + 0.0030965 magnesium + 0.0030965 Mn2+ + 0.0030965 Menaquinone 8 + 0.0030965 Nicotinamide adenine dinucleotide + 0.0030965 Nicotinamide adenine dinucleotide phosphate + 0.010648 phosphatidylethanolamine (dioctadecanoyl, n-C18:0) + 0.010648 Phosphatidylethanolamine (14-methyl-hexadecanoyl, anteiso-C17) + 0.010648 Phosphatidylethanolamine (15-methyl-hexadecanoyl, iso-C17) + 0.010648 Phosphatidylglycerol (dioctadecanoyl, n-C18:0) + 0.010648 Phosphatidylglycerol (14-methyl-hexadecanoyl, anteiso-C17) + 0.010648 Phosphatidylglycerol (15-methyl-hexadecanoyl, iso-C17) + 0.15452 L-phenylalanine + 0.0030965 Protoheme + 0.18435 L-proline + Protein biosynthesis + 0.0030965 Putrescine + 0.0030965 Pyridoxal 5-phosphate + 0.0030965 Ubiquinone-8 + 0.0030965 Riboflavin + RNA transcription + 0.17946 L-serine + 0.0030965 Siroheme + 0.0030965 sulfate + 0.0030965 Spermidine + 0.0030965 5,6,7,8-Tetrahydrofolate + 0.0030965 Thiamine diphosphate + 0.21107 L-threonine + 0.047202 L-tryptophan + 0.12068 L-tyrosine + 0.025011 Undecaprenyl diphosphate + 0.090832 UTP + 0.35223 L-valine + 0.0030965 Zinc → 0.025011 Peptidoglycan polymer (n-1 subunits) + 40 ADP + 0.0030965 apoprotein + Produced biomass + 0.0030965 Cobinamide + 0.0030965 5,6-Dimethylbenzimidazole + 40 proton + 39.9969 hydrogenphosphate + 0.48461 Diphosphate | cytosol | - | - | -
cytochrome oxidase bd (menaquinol-8: 2 protons), periplasmatic | 2 proton [cytosol] + Menaquinol 8 [cytosol] + 0.5 O2 [cytosol] → Water [cytosol] + 2 proton [periplasm] + Menaquinone 8 [cytosol] | several | - | - | -
Respiratory nitrate reductase, periplasmic (Menaquinol), periplasmatic | Menaquinol 8 [cytosol] + Nitrate [periplasm] → Water [periplasm] + Menaquinone 8 [cytosol] + Nitrite [periplasm] | several | - | - | -
Ammonia-forming cytochrome c nitrite reductase, periplasmic (Ubiquinol), periplasmatic | 2 proton [periplasm] + Nitrite [periplasm] + 3 Ubiquinol-8 [cytosol] → 2 Water [periplasm] + Ammonium [periplasm] + 3 Ubiquinone-8 [cytosol] | several | - | - | -
cytochrome-c oxidase (2 protons) | 2 Ferrocytochrome C + 2 proton + 0.5 O2 → 2 Ferricytochrome c + Water | cytosol | 1.9.3.1 | CJE139_RS04350 or CJE139_RS04355 or CJE139_RS04360 or CJE139_RS04365 | -
Cytochrome c nitrite reductase | 6 Ferricytochrome c + 2 Water + Ammonium ⇌ 6 Ferrocytochrome C + 8 proton + Nitrite | cytosol | 1.7.2.2 | CJE139_RS07315 | -